One subsystem of bin59.mdl (vicru93/Community-scale-metabolic-modelling-in-AD), a genome-scale metabolic model of an organism or community that the file does not name: 9 reactions and 8 genes.
The model file names no subsystems; reactions are grouped by the subsystem or pathway that their identifiers have in BiGG, VMH, KEGG or MetaCyc, so a group may be only a fragment of its pathway.

1. 3-Isopropylmalate hydro-lyase, EC 4.2.1.33
   3-Isopropylmalate <-> H2O + 2-Isopropylmaleate  (cytosol)
   Genes: bin59.fa_assembly.RAST.CDS.1790_mRNA and bin59.fa_assembly.RAST.CDS.1789 and bin59.fa_assembly.RAST.CDS.1789_mRNA and bin59.fa_assembly.RAST.CDS.1790
   Rhea 10678; KEGG R04001; MetaNetX MNXR141683, MNXR100827

2. 2-Isopropylmalate hydro-lyase, EC 4.2.1.33
   2-Isopropylmalate <-> H2O + 2-Isopropylmaleate  (cytosol)
   Genes: (bin59.fa_assembly.RAST.CDS.1790_mRNA and bin59.fa_assembly.RAST.CDS.1790) or (bin59.fa_assembly.RAST.CDS.1789 and bin59.fa_assembly.RAST.CDS.1789_mRNA)
   Rhea 16296; KEGG R03968; MetaNetX MNXR100826, MNXR132709

3. L-Isoleucine:NAD+ oxidoreductase(deaminating), EC 1.4.1.9
   H2O + NAD + L-Isoleucine <-> NADH + NH3 + H+ + 3MOP  (cytosol)
   Genes: bin59.fa_assembly.RAST.CDS.1890 and bin59.fa_assembly.RAST.CDS.1890_mRNA and bin59.fa_assembly.RAST.CDS.1809_mRNA and bin59.fa_assembly.RAST.CDS.1809
   Rhea 32962; KEGG R02196; MetaNetX MNXR107368

4. acetyl-CoA:3-methyl-2-oxobutanoate C-acetyltransferase (thioester-hydrolysing, carboxymethyl-forming), EC 2.3.3.13, 4.1.3.12
   H2O + Acetyl-CoA + 3-Methyl-2-oxobutanoate -> CoA + H+ + 2-Isopropylmalate  (cytosol)
   Rhea 21525, 21527; KEGG R01213; MetaNetX MNXR100879, MNXR132738

5. (S)-2-Aceto-2-hydroxybutanoate:NADP+ oxidoreductase (isomerizing), EC 1.1.1.86, 5.4.99.3
   2-Aceto-2-hydroxybutanoate -> (R)-3-Hydroxy-3-methyl-2-oxopentanoate  (cytosol)
   Rhea 25407; KEGG R05069; MetaNetX MNXR100903, MNXR134507

6. (R)-2,3-Dihydroxy-3-methylpentanoate:NADP+ oxidoreductase (isomerizing), EC 1.1.1.86
   NADPH + H+ + (R)-3-Hydroxy-3-methyl-2-oxopentanoate -> 2,3-Dihydroxy-3-methylvalerate + NADP  (cytosol)
   KEGG R05068; MetaNetX MNXR100905, MNXR134506

7. (R)-2,3-Dihydroxy-3-methylpentanoate hydro-lyase, EC 4.2.1.9
   2,3-Dihydroxy-3-methylvalerate -> H2O + 3MOP  (cytosol)
   Rhea 27695, 27697; KEGG R05070; MetaNetX MNXR134508, MNXR97359

8. 3-Isopropylmalate:NAD+ oxidoreductase, EC 1.1.1.85
   NAD + 3-Isopropylmalate -> NADH + H+ + 2-isopropyl-3-oxosuccinate  (cytosol)
   Rhea 10895; KEGG R04426; MetaNetX MNXR142034, MNXR100878

9. 2-Oxo-4-methyl-3-carboxypentanoate decarboxylation
   H+ + 2-isopropyl-3-oxosuccinate -> CO2 + 4MOP  (cytosol)
   Rhea 25079, 25081; KEGG R01652; MetaNetX MNXR102180

Subsystem: Valine, leucine and isoleucine biosynthesis